One subsystem of Subdoligranulum_variabile_DSM_15176_kbase_refined (hzauzqy/Exogenous-Nutrients), a genome-scale metabolic model of Subdoligranulum variabile DSM 15176: 4 reactions and 4 genes.

1. Acetoacetyl Coenzyme A:Acetate Coa-Transferase, EC 6.2.1.16
   Acetoacetate + ATP + CoA -> Acetoacetyl-CoA + AMP + Diphosphate  (cytosol)
   Genes: Subdoligranulum_variabile_DSM_15176.fna_assembly.RAST.CDS.3014

2. 2-Oxobutanoate formate lyase, EC 2.3.1, 2.3.1.54
   2-Oxobutanoate + CoA -> Formate + Propanoyl-CoA  (cytosol)
   Genes: Subdoligranulum_variabile_DSM_15176.fna_assembly.RAST.CDS.2734

3. Propionyl-CoA carboxylase, EC 6.4.1.3
   ATP + Bicarbonate + Propanoyl-CoA -> ADP + H+ + (S)-methylmalonyl-CoA(5-) + phosphate  (cytosol)
   Genes: Subdoligranulum_variabile_DSM_15176.fna_assembly.RAST.CDS.2210

4. Phosphate acetyltransferase, EC 2.3.1.222, 2.3.1.8
   phosphate + Propanoyl-CoA -> CoA + Propanoyl phosphate  (cytosol)
   Genes: Subdoligranulum_variabile_DSM_15176.fna_assembly.RAST.CDS.2228

Subsystem: Propanoate metabolism